Amino acids and related molecules in an organism or community that the file does not name
Subsystem of SRR9274800.asm1 (Gibbons-Lab/2021_microbiome_course_data), a genome-scale metabolic model of an organism or community that the file does not name. It holds 12 reactions and 9 genes.
The model file names no subsystems; reactions are grouped by the subsystem or pathway that their identifiers have in BiGG, VMH, KEGG or MetaCyc, so a group may be only a fragment of its pathway.

1. Dihydroxy acid dehydratase  2 3 dihydroxy 3 methylpentanoate (DHAD3)
   (R)-2,3-Dihydroxy-3-methylpentanoate -> R 2 Oxo 3 methylpentanoate + H2O  (cytosol)
   Genes: k141_83_3
   MetaNetX MNXR97360

2. Isoleucine dehydrogenase (ILEDHr), EC 1.4.1.20, 1.4.1.9
   H2O + L-Isoleucine + NAD+ <-> R 2 Oxo 3 methylpentanoate + H+ + NADH + Ammonium  (cytosol)
   MetaNetX MNXR100816

3. Imidazole glycerol 3 phosphate synthase (IG3PS_1), EC 2.4.2.-, 4.1.3.-
   L-Glutamine + 5-[(5-phospho-1-deoxyribulos-1-ylamino)methylideneamino]-1-(5-phosphoribosyl)imidazole-4-carboxamide -> 5-Amino-1-(5-Phospho-D-ribosyl)imidazole-4-carboxamide + D-erythro-1-(Imidazol-4-yl)glycerol 3-phosphate + L-Glutamate + H+  (cytosol)
   Genes: k141_40_36 or (k141_13_8 and k141_40_36)
   Rhea 24793, 24794; KEGG R04558; MetaNetX MNXR100811

4. Imidazoleglycerol phosphate dehydratase (IGPDH_1), EC 4.2.1.19
   D-erythro-1-(Imidazol-4-yl)glycerol 3-phosphate -> H2O + 3-(Imidazol-4-yl)-2-oxopropyl phosphate  (cytosol)
   Genes: k141_13_6
   Rhea 11040, 11041; KEGG R03457; MetaNetX MNXR100813

5. Ornithine transacetylase (ORNTAC_1), EC 2.3.1.35
   N2-Acetyl-L-ornithine + L-Glutamate <-> N-Acetyl-L-glutamate + L Ornithine  (cytosol)
   Genes: k141_63_109
   Rhea 15349, 15350; KEGG R02282; MetaNetX MNXR102221

6. Ornithine carbamoyltransferase (OCBT_1), EC 2.1.3.3
   Carbamoyl phosphate + L Ornithine <-> L-Citrulline + H+ + Phosphate  (cytosol)
   Genes: k141_63_112
   Rhea 19513, 19514; KEGG R01398; MetaNetX MNXR102137

7. L methionine S oxide reductase  trdrd (METSR_S1), EC 1.8.4.13, 1.8.4.14
   L Methionine S oxide + Reduced thioredoxin -> H2O + L-Methionine + Oxidized thioredoxin  (cytosol)
   Genes: k141_58_82
   KEGG R02025; MetaNetX MNXR101484

8. L methionine R oxide  H2O2 (METSR_R2)
   Hydrogen peroxide + L-Methionine -> H2O + L methionine R oxide  (cytosol)
   Genes: k141_58_82
   MetaNetX MNXR101486

9. L methionine R oxide reductase  trdrd (METSR_R1)
   L methionine R oxide + Reduced thioredoxin -> H2O + L-Methionine + Oxidized thioredoxin  (cytosol)
   Genes: k141_58_82
   MetaNetX MNXR101485

10. Phosphoribosyl AMP cyclohydrolase (PRAMPC_1), EC 3.5.4.19
   H2O + 1-(5-Phosphoribosyl)-AMP -> 1-(5-Phosphoribosyl)-5-[(5-phosphoribosylamino)methylideneamino]imidazole-4-carboxamide  (cytosol)
   Genes: k141_40_35
   Rhea 20049, 20050; KEGG R04037; MetaNetX MNXR103154

11. O succinylhomoserine lyase  methanethiol (SHSL3), EC 4.2.99.9
   Methanethiol + O-Succinyl-L-homoserine -> H+ + L-Methionine + Succinate  (cytosol)
   Genes: k141_44_36
   MetaNetX MNXR104383

12. Tryptophanase  L cysteine (TRPAS1), EC 4.4.1.1, 4.4.1.28, 4.4.1.8
   L-Cysteine + H2O -> Hydrogen sulfide + Ammonium + Pyruvate  (cytosol)
   Genes: k141_44_36
   Rhea 24931, 24932; KEGG R00782; MetaNetX MNXR96994

Genes: k141_83_3, k141_40_36, k141_13_8, k141_13_6, k141_58_82, k141_63_112, k141_63_109, k141_40_35, k141_44_36